ROS detoxification in Klebsiella pneumoniae 1162281
Subsystem of AGORA2 Klebsiella pneumoniae 1162281, a genome-scale metabolic model of Klebsiella pneumoniae 1162281, version 2.01. It holds 3 reactions and 6 genes.
Reactions are grouped by the subsystem they have in other AGORA2 strains.

1. Superoxide Dismutase, EC 1.15.1.1
   2 H+ + 2 superoxide => Hydrogen peroxide + O2  (cytoplasm)
   Genes: kp1162281_RS21415 or kp1162281_RS20785 or kp1162281_RS20735

2. hydrogen peroxide reductase (thioredoxin), EC 1.11.1.7
   Hydrogen peroxide + Reduced thioredoxin => 2 H2O + Oxidized thioredoxin  (cytoplasm)
   Genes: kp1162281_RS04440

3. Hydrogen-Peroxide:Hydrogen-Peroxide Oxidoreductase Ec:1.11.1.6
   2 Hydrogen peroxide => 2 H2O + O2  (cytoplasm)
   Genes: kp1162281_RS19840 or kp1162281_RS15810 or kp1162281_RS15810 or kp1162281_RS19840